Pathway: Metabolic pathways - Parathermosynechococcus lividus (part 5 of 5)
KEGG pathway slw01100
Organism: Parathermosynechococcus lividus (Prokaryotes > Bacteria > Cyanobacteriota > Parathermosynechococcus)
Genes are placed on KEGG's reference pathway by orthology. The organism may not use every step.

Further reactions:
- 2-Polyprenyl-6-methoxyphenol <=> 2-Polyprenyl-6-methoxy-1,4-benzoquinone. 2-Polyprenyl-6-methoxyphenol + Oxygen <=> 2-Polyprenyl-6-methoxy-1,4-benzoquinone + H2O (R08773, EC 1.14.13.-). Catalysed by 2-octaprenyl-6-methoxyphenol hydroxylase: BRW62_02995, BRW62_05425.
- Links Ubiquinol and Ubiquinone. 2 Ubiquinol + Oxygen + 4 H+ <=> 2 Ubiquinone + 2 H2O + 4 H+ (R11325, EC 7.1.1.7). Catalysed by cytochrome bd ubiquinol oxidase subunit I: BRW62_07775; cytochrome bd ubiquinol oxidase subunit II: BRW62_07780.
- L-Aspartate 4-semialdehyde <=> L-Homocysteine. Hydrogen sulfide + L-Aspartate 4-semialdehyde + 2 Reduced ferredoxin + 2 H+ <=> L-Homocysteine + H2O + 2 Oxidized ferredoxin (R12505, EC 2.8.1.16). Catalysed by L-aspartate semialdehyde sulfurtransferase: BRW62_11990; L-aspartate semialdehyde sulfurtransferase ferredoxin: BRW62_06440.
- meso-2,6-Diaminoheptanedioate <=> UDP-N-acetylmuramoyl-L-alanyl-gamma-D-glutamyl-meso-2,6-diaminopimelate. ATP + UDP-N-acetylmuramoyl-L-alanyl-D-glutamate + meso-2,6-Diaminoheptanedioate <=> ADP + Orthophosphate + UDP-N-acetylmuramoyl-L-alanyl-gamma-D-glutamyl-meso-2,6-diaminopimelate (R02788, EC 6.3.2.13). Catalysed by UDP-N-acetylmuramoyl-L-alanyl-D-glutamate--2,6-diaminopimelate ligase: BRW62_03940.
- UDP-N-acetylmuramoyl-L-alanyl-gamma-D-glutamyl-meso-2,6-diaminopimelate <=> UDP-N-acetylmuramoyl-L-alanyl-D-glutamyl-6-carboxy-L-lysyl-D-alanyl-D-alanine. ATP + UDP-N-acetylmuramoyl-L-alanyl-gamma-D-glutamyl-meso-2,6-diaminopimelate + D-Alanyl-D-alanine <=> ADP + Orthophosphate + UDP-N-acetylmuramoyl-L-alanyl-D-glutamyl-6-carboxy-L-lysyl-D-alanyl-D-alanine (R04617, EC 6.3.2.10). Catalysed by UDP-N-acetylmuramoyl-tripeptide--D-alanyl-D-alanine ligase: BRW62_12325.
- UDP-N-acetylmuramoyl-L-alanyl-D-glutamyl-6-carboxy-L-lysyl-D-alanyl-D-alanine <=> Undecaprenyl-diphospho-N-acetylmuramoyl-L-alanyl-D-glutamyl-meso-2,6-diaminopimeloyl-D-alanyl-D-alanine. UDP-N-acetylmuramoyl-L-alanyl-D-glutamyl-6-carboxy-L-lysyl-D-alanyl-D-alanine + di-trans,poly-cis-Undecaprenyl phosphate <=> UMP + Undecaprenyl-diphospho-N-acetylmuramoyl-L-alanyl-D-glutamyl-meso-2,6-diaminopimeloyl-D-alanyl-D-alanine (R05630, EC 2.7.8.13). Catalysed by phospho-N-acetylmuramoyl-pentapeptide-transferase: BRW62_08730.
- Undecaprenyl-diphospho-N-acetylmuramoyl-L-alanyl-D-glutamyl-meso-2,6-diaminopimeloyl-D-alanyl-D-alanine <=> Undecaprenyl-diphospho-N-acetylmuramoyl-(N-acetylglucosamine)-L-alanyl-D-glutamyl-meso-2,6-diaminopimeloyl-D-alanyl-D-alanine. Undecaprenyl-diphospho-N-acetylmuramoyl-L-alanyl-D-glutamyl-meso-2,6-diaminopimeloyl-D-alanyl-D-alanine + UDP-N-acetyl-alpha-D-glucosamine <=> Undecaprenyl-diphospho-N-acetylmuramoyl-(N-acetylglucosamine)-L-alanyl-D-glutamyl-meso-2,6-diaminopimeloyl-D-alanyl-D-alanine + UDP (R05032, EC 2.4.1.227). Catalysed by UDP-N-acetylglucosamine--N-acetylmuramyl-(pentapeptide) pyrophosphoryl-undecaprenol N-acetylglucosamine transferase: BRW62_09655.
- Cellobiose <=> D-Glucose. Cellobiose + H2O <=> 2 D-Glucose (R00306, EC 3.2.1.21). Catalysed by beta-glucosidase: BRW62_05645.
- Cellodextrin <=> Cellobiose. Cellodextrin + (n-2) H2O <=> (n-2) D-Glucose + Cellobiose (R02887, EC 3.2.1.21). Catalysed by beta-glucosidase: BRW62_05645.
- beta-D-Glucoside <=> D-Glucose. beta-D-Glucoside + H2O <=> D-Glucose + ROH (R03527, EC 3.2.1.21). Catalysed by beta-glucosidase: BRW62_05645.
- Nicotinate D-ribonucleotide <=> Nicotinate. Nicotinate D-ribonucleotide + Diphosphate + ADP + Orthophosphate <=> Nicotinate + 5-Phospho-alpha-D-ribose 1-diphosphate + ATP + H2O + H+ (R01724, EC 6.3.4.21). Catalysed by nicotinate phosphoribosyltransferase: BRW62_10145.
- Nicotinate D-ribonucleotide <=> Nicotinate D-ribonucleoside. Nicotinate D-ribonucleotide + H2O <=> Nicotinate D-ribonucleoside + Orthophosphate (R03346, EC 3.1.3.5). Catalysed by 5'-nucleotidase: BRW62_11795; 5'/3'-nucleotidase: BRW62_08955.
- NAD+ <=> NADP+. ATP + NAD+ <=> ADP + NADP+ (R00104, EC 2.7.1.23). Catalysed by NAD+ kinase: ppnK (BRW62_00855), ppnK (BRW62_01245).
- NAD+ <=> NADP+. NADPH + NAD+ + H+ <=> NADP+ + NADH + H+ (R13176, EC 7.1.1.1). Catalysed by proton-translocating NAD(P)+ transhydrogenase subunit alpha: BRW62_01890, BRW62_01895; proton-translocating NAD(P)+ transhydrogenase subunit beta: BRW62_01885.
- dGDP <=> dGTP. dGTP + Pyruvate <=> dGDP + Phosphoenolpyruvate (R01858, EC 2.7.1.40). Catalysed by pyruvate kinase: BRW62_03710, BRW62_11940, BRW62_12480.
- dCDP <=> dCMP. ATP + dCMP <=> ADP + dCDP (R01665, EC 2.7.4.25). Catalysed by pantoate ligase / CMP/dCMP kinase: BRW62_09420.
- L-Alanine <=> Pyruvate. L-Alanine + NAD+ + H2O <=> Pyruvate + Ammonia + NADH + H+ (R00396, EC 1.4.1.1). Catalysed by alanine dehydrogenase: BRW62_01610.
- L-Alanine <=> D-Alanine (R00401, EC 5.1.1.1). Catalysed by alanine racemase: BRW62_12545.
- Indole <=> L-Tryptophan. L-Serine + Indole <=> L-Tryptophan + H2O (R00674, EC 4.2.1.20). Catalysed by tryptophan synthase alpha chain: BRW62_09935; tryptophan synthase beta chain: BRW62_05335.
- O-Phospho-L-serine <=> L-Cysteine. O-Phospho-L-serine + Hydrogen sulfide <=> L-Cysteine + Orthophosphate (R07274, EC 2.5.1.47). Catalysed by cysteine synthase: BRW62_00500, BRW62_03610.
- dTTP <=> dTMP. dTTP + H2O <=> dTMP + Diphosphate (R11323, EC 3.6.1.-). Catalysed by nucleoside triphosphate pyrophosphatase: BRW62_06665.
- Thymidine <=> dTMP. dTMP + H2O <=> Thymidine + Orthophosphate (R01569, EC 3.1.3.5). Catalysed by 5'-nucleotidase: BRW62_11795; 5'/3'-nucleotidase: BRW62_08955.
- 7,8-Diaminononanoate <=> 8-Amino-7-(carboxyamino)nonanoate. 7,8-Diaminononanoate + CO2 <=> 8-Amino-7-(carboxyamino)nonanoate (R12933, EC 6.3.3.3). Catalysed by dethiobiotin synthetase: BRW62_03780.
- Biotin <=> Biotinyl-5'-AMP. ATP + Biotin <=> Diphosphate + Biotinyl-5'-AMP (R01074, EC 6.3.4.15). Catalysed by BirA family transcriptional regulator, biotin operon repressor / biotin---[acetyl-CoA-carboxylase] ligase: BRW62_10615.
- Biotinyl-5'-AMP <=> Holo-[carboxylase]. Biotinyl-5'-AMP + Apo-[carboxylase] <=> AMP + Holo-[carboxylase] (R05145, EC 6.3.4.15). Catalysed by BirA family transcriptional regulator, biotin operon repressor / biotin---[acetyl-CoA-carboxylase] ligase: BRW62_10615.
- Urea <=> HCO3-. Urea + 2 H2O <=> HCO3- + 2 Ammonia (R13420, EC 3.5.1.5). Catalysed by urease subunit alpha: BRW62_07640; urease subunit beta: BRW62_10780; urease subunit gamma: BRW62_07615.
- HCO3- <=> CO2. HCO3- + H+ <=> CO2 + H2O (R10092, EC 4.2.1.1). Catalysed by carbonic anhydrase: BRW62_02840.
- Maltose <=> D-Glucose. Amylose + n D-Glucose <=> n Maltose (R05196, EC 2.4.1.25). Catalysed by 4-alpha-glucanotransferase: BRW62_05540.
- 4a-Hydroxytetrahydrobiopterin <=> Dihydrobiopterin. 4a-Hydroxytetrahydrobiopterin <=> Dihydrobiopterin + H2O (R04734, EC 4.2.1.96). Catalysed by 4a-hydroxytetrahydrobiopterin dehydratase: BRW62_04980.
- L-Ornithine <=> L-Proline. L-Ornithine <=> L-Proline + Ammonia (R00671, EC 4.3.1.12). Catalysed by arginine dihydrolase / ornithine cyclodeaminase: BRW62_04545.
- Naringenin <=> Naringenin 7-O-beta-D-glucoside. Naringenin 7-O-beta-D-glucoside + H2O <=> Naringenin + beta-D-Glucose (R13081, EC 3.2.1.21). Catalysed by beta-glucosidase: BRW62_05645.
- (S)-4-Hydroxymandelonitrile <=> Dhurrin. Dhurrin + H2O <=> (S)-4-Hydroxymandelonitrile + beta-D-Glucose (R10035, EC 3.2.1.21). Catalysed by beta-glucosidase: BRW62_05645.
- N-Acylsphingosine <=> Glucosylceramide. Glucosylceramide + H2O <=> D-Glucose + N-Acylsphingosine (R01498, EC 3.2.1.45). Catalysed by non-lysosomal glucosylceramidase: BRW62_01045.
- Reduced FMN <=> Prenylated FMNH2. Dimethylallyl phosphate + Reduced FMN <=> Prenylated FMNH2 + Orthophosphate (R11225, EC 2.5.1.129). Catalysed by flavin prenyltransferase: BRW62_08215.
- 5-Oxoproline <=> L-Glutamate. ATP + 5-Oxoproline + 2 H2O <=> ADP + Orthophosphate + L-Glutamate (R00251, EC 3.5.2.9). Catalysed by 5-oxoprolinase (ATP-hydrolysing): BRW62_07350.
- Propanoate <=> Propanoyl phosphate. ATP + Propanoate <=> ADP + Propanoyl phosphate (R01353, EC 2.7.2.1). Catalysed by acetate kinase: BRW62_06905.
- D-Tagatose 6-phosphate <=> D-Tagatose 1,6-bisphosphate. D-Tagatose 6-phosphate + ATP <=> D-Tagatose 1,6-bisphosphate + ADP (R03236, EC 2.7.1.11). Catalysed by ATP-dependent phosphofructokinase / diphosphate-dependent phosphofructokinase: BRW62_07190.
- myo-Inositol 4-phosphate <=> myo-Inositol. myo-Inositol 4-phosphate + H2O <=> myo-Inositol + Orthophosphate (R01186, EC 3.1.3.25). Catalysed by myo-inositol-1(or 4)-monophosphatase: BRW62_04785, BRW62_09060.
- Agmatine <=> N-Carbamoylputrescine. Agmatine + H2O <=> N-Carbamoylputrescine + Ammonia (R01416, EC 3.5.3.12). Catalysed by agmatine deiminase: BRW62_00250.
- N-Carbamoylputrescine <=> Putrescine. N-Carbamoylputrescine + H2O <=> Putrescine + CO2 + Ammonia (R01152, EC 3.5.1.53). Catalysed by N-carbamoylputrescine amidase: BRW62_00245.
- 3,4-Dihydroxymandelaldehyde <=> 3,4-Dihydroxyphenylethyleneglycol. 3,4-Dihydroxyphenylethyleneglycol + NAD+ <=> 3,4-Dihydroxymandelaldehyde + NADH + H+ (R04880, EC 1.1.1.1). Catalysed by acetaldehyde dehydrogenase / alcohol dehydrogenase: BRW62_11895.
- Creatinine <=> Creatine. Creatinine + H2O <=> Creatine (R01884, EC 3.5.2.10). Catalysed by creatinine amidohydrolase: BRW62_00950.
- Creatinine <=> N-Methylhydantoin. Creatinine + H2O <=> N-Methylhydantoin + Ammonia (R02922, EC 3.5.4.21). Catalysed by cytosine/creatinine deaminase: BRW62_00815.
- L-Glutamate 5-semialdehyde <=> L-Glutamate. L-Glutamate 5-semialdehyde + NAD+ + H2O <=> L-Glutamate + NADH + H+ (R00245, EC 1.2.1.88). Catalysed by RHH-type transcriptional regulator, proline utilization regulon repressor / proline dehydrogenase / delta 1-pyrroline-5-carboxylate dehydrogenase: BRW62_04035.
- 3'-Phosphoadenylyl sulfate <=> Adenylyl sulfate. 3'-Phosphoadenylyl sulfate + H2O <=> Adenylyl sulfate + Orthophosphate (R00508, EC 3.1.3.7). Catalysed by 3'(2'), 5'-bisphosphate nucleotidase: BRW62_06415.
- sn-Glycerol 3-phosphate <=> Glycerone phosphate. sn-Glycerol 3-phosphate + NAD+ <=> Glycerone phosphate + NADH + H+ (R00842, EC 1.1.1.94). Catalysed by glycerol-3-phosphate dehydrogenase (NAD(P)+): BRW62_11095.
- sn-Glycerol 3-phosphate <=> Glycerone phosphate. sn-Glycerol 3-phosphate + NADP+ <=> Glycerone phosphate + NADPH + H+ (R00844, EC 1.1.1.94). Catalysed by glycerol-3-phosphate dehydrogenase (NAD(P)+): BRW62_11095.
- sn-Glycerol 3-phosphate <=> 1-Acyl-sn-glycerol 3-phosphate. Acyl phosphate + sn-Glycerol 3-phosphate <=> 1-Acyl-sn-glycerol 3-phosphate + Orthophosphate (R12241, EC 2.3.1.275). Catalysed by acyl phosphate:glycerol-3-phosphate acyltransferase: BRW62_03295.
- 1,2-Diacyl-sn-glycerol <=> Phosphatidate. ATP + 1,2-Diacyl-sn-glycerol <=> ADP + Phosphatidate (R02240, EC 2.7.1.107). Catalysed by diacylglycerol kinase (ATP): BRW62_06775.
- 1,2-Diacyl-sn-glycerol <=> 3-D-Glucosyl-1,2-diacylglycerol. UDP-glucose + 1,2-Diacyl-sn-glycerol <=> UDP + 3-D-Glucosyl-1,2-diacylglycerol (R02689, EC 2.4.1.336). Catalysed by 1,2-diacylglycerol 3-beta-glucosyltransferase: BRW62_07200.
- N-Acetyl-D-glucosamine 6-phosphate <=> D-Glucosamine 6-phosphate. N-Acetyl-D-glucosamine 6-phosphate + H2O <=> D-Glucosamine 6-phosphate + Acetate (R02059, EC 3.5.1.25). Catalysed by N-acetylglucosamine-6-phosphate deacetylase: BRW62_10545.
- N-Acetyl-D-glucosamine 6-phosphate <=> N-Acetyl-D-mannosamine 6-phosphate (R02087, EC 5.1.3.9). Catalysed by N-acylglucosamine-6-phosphate 2-epimerase: BRW62_06040.
- N-Acetyl-D-glucosamine 6-phosphate <=> N-Acetylmuramic acid 6-phosphate. (R)-Lactate + N-Acetyl-D-glucosamine 6-phosphate <=> N-Acetylmuramic acid 6-phosphate + H2O (R08555, EC 4.2.1.126). Catalysed by N-acetylmuramic acid 6-phosphate etherase: BRW62_10480.
- CDP-diacylglycerol <=> Phosphatidylglycerophosphate. CDP-diacylglycerol + sn-Glycerol 3-phosphate <=> CMP + Phosphatidylglycerophosphate (R01801, EC 2.7.8.5). Catalysed by CDP-diacylglycerol---glycerol-3-phosphate 3-phosphatidyltransferase: BRW62_11530.
- D-Glucose 6-phosphate <=> D-Glucose. ATP + D-Glucose <=> ADP + D-Glucose 6-phosphate (R00299, EC 2.7.1.2). Catalysed by glucokinase: BRW62_04295; glucokinase: BRW62_06105.
- Glutathione <=> Cys-Gly. Glutathione + H2O <=> Cys-Gly + L-Glutamate (R00494, EC 3.4.19.13). Catalysed by gamma-glutamyltranspeptidase / glutathione hydrolase: BRW62_04720.
- Cys-Gly <=> Glycine + L-Cysteine. Cys-Gly + H2O <=> L-Cysteine + Glycine (R00899, EC 3.4.11.1, 3.4.11.2). Catalysed by leucyl aminopeptidase: BRW62_03930; aminopeptidase N: BRW62_04290.
- Glutathione <=> (5-L-Glutamyl)-L-amino acid. Glutathione + L-Amino acid <=> Cys-Gly + (5-L-Glutamyl)-L-amino acid (R01262, EC 2.3.2.2). Catalysed by gamma-glutamyltranspeptidase / glutathione hydrolase: BRW62_04720.
- Glutathione <=> R-S-Glutathione. RX + Glutathione <=> Halide + R-S-Glutathione (R03522, EC 2.5.1.18). Catalysed by glutathione S-transferase: BRW62_03365.
- R-S-Glutathione <=> R-S-Cysteinylglycine. R-S-Glutathione + H2O <=> R-S-Cysteinylglycine + L-Glutamate (R03916, EC 2.3.2.2). Catalysed by gamma-glutamyltranspeptidase / glutathione hydrolase: BRW62_04720.
- R-S-Cysteinylglycine <=> S-Substituted L-cysteine. R-S-Cysteinylglycine + H2O <=> S-Substituted L-cysteine + Glycine (R04951, EC 3.4.11.1, 3.4.11.2). Catalysed by leucyl aminopeptidase: BRW62_03930; aminopeptidase N: BRW62_04290.
- Glutathione disulfide <=> Glutathione. 2 Glutathione + NADP+ <=> Glutathione disulfide + NADPH + H+ (R00115, EC 1.8.1.7). Catalysed by glutathione reductase (NADPH): BRW62_05070.
- 4-Hydroxy-2-oxoglutarate <=> Glyoxylate. 4-Hydroxy-2-oxoglutarate <=> Pyruvate + Glyoxylate (R00470, EC 4.1.3.42). Catalysed by 2-dehydro-3-deoxyphosphogluconate aldolase / (4S)-4-hydroxy-2-oxoglutarate aldolase: BRW62_07435.
- L-Asparagine <=> L-Aspartate. L-Asparagine + H2O <=> L-Aspartate + Ammonia (R00485, EC 3.5.1.1). Catalysed by L-asparaginase / beta-aspartyl-peptidase: BRW62_05520.
- L-Asparagine <=> L-Aspartate. ATP + L-Aspartate + L-Glutamine + H2O <=> AMP + Diphosphate + L-Asparagine + L-Glutamate (R00578, EC 6.3.5.4). Catalysed by asparagine synthase (glutamine-hydrolysing): BRW62_02010.
- ITP <=> IDP. ATP + IDP <=> ADP + ITP (R00722, EC 2.7.4.6). Catalysed by nucleoside-diphosphate kinase: BRW62_11340.
- Ethanol <=> Acetaldehyde. Ethanol + NAD+ <=> Acetaldehyde + NADH + H+ (R00754, EC 1.1.1.1). Catalysed by acetaldehyde dehydrogenase / alcohol dehydrogenase: BRW62_11895.
- Sucrose 6'-phosphate <=> UDP-glucose. UDP-glucose + D-Fructose 6-phosphate <=> UDP + Sucrose 6'-phosphate (R00766, EC 2.4.1.14). Catalysed by sucrose-phosphate synthase: BRW62_04370.
- D-Sorbitol <=> D-Fructose. D-Sorbitol + NAD+ <=> D-Fructose + NADH + H+ (R00875, EC 1.1.1.14). Catalysed by L-iditol 2-dehydrogenase: BRW62_04610, BRW62_10855.
- Dolichyl phosphate D-mannose <=> GDP-mannose + Dolichyl phosphate. GDP-mannose + Dolichyl phosphate <=> GDP + Dolichyl phosphate D-mannose (R01009, EC 2.4.1.83). Catalysed by dolichol-phosphate mannosyltransferase: BRW62_03620.
- ADP-ribose <=> D-Ribose 5-phosphate. ADP-ribose + H2O <=> AMP + D-Ribose 5-phosphate (R01054, EC 3.6.1.13, 3.6.1.-). Catalysed by ADP-ribose diphosphatase: BRW62_01425.
- Butanal <=> Butanoyl-CoA. Butanal + CoA + NAD+ <=> Butanoyl-CoA + NADH + H+ (R01172, EC 1.2.1.10). Catalysed by acetaldehyde dehydrogenase / alcohol dehydrogenase: BRW62_11895.
- Acyl-[acyl-carrier protein] <=> trans-2,3-Dehydroacyl-[acyl-carrier protein]. Acyl-[acyl-carrier protein] + NADP+ <=> trans-2,3-Dehydroacyl-[acyl-carrier protein] + NADPH + H+ (R01404, EC 1.3.1.10). Catalysed by enoyl-[acyl-carrier protein] reductase I: BRW62_04285.
- 5-Methylcytosine <=> Thymine. 5-Methylcytosine + H2O <=> Thymine + Ammonia (R01411, EC 3.5.4.1). Catalysed by cytosine/creatinine deaminase: BRW62_00815.
- Cob(I)alamin <=> Cobamide coenzyme. ATP + Cob(I)alamin <=> Triphosphate + Cobamide coenzyme (R01492, EC 2.5.1.17). Catalysed by cob(I)alamin adenosyltransferase: BRW62_05825; cob(I)alamin adenosyltransferase: BRW62_11330.
- Deoxycytidine <=> dCMP. dCMP + H2O <=> Deoxycytidine + Orthophosphate (R01664, EC 3.1.3.5). Catalysed by 5'-nucleotidase: BRW62_11795; 5'/3'-nucleotidase: BRW62_08955.
- (R)-S-Lactoylglutathione <=> (R)-Lactate. (R)-S-Lactoylglutathione + H2O <=> Glutathione + (R)-Lactate (R01736, EC 3.1.2.6). Catalysed by hydroxyacylglutathione hydrolase: BRW62_01810.
- Nicotinamide-beta-riboside <=> Nicotinamide D-ribonucleotide. Nicotinamide D-ribonucleotide + H2O <=> Nicotinamide-beta-riboside + Orthophosphate (R02323, EC 3.1.3.5). Catalysed by 5'-nucleotidase: BRW62_11795; 5'/3'-nucleotidase: BRW62_08955.
- Nicotinamide D-ribonucleotide <=> NAD+. ATP + Nicotinamide D-ribonucleotide <=> Diphosphate + NAD+ (R00137, EC 2.7.7.18). Catalysed by nicotinate-nucleotide adenylyltransferase: BRW62_10150.
- Deoxyuridine <=> dUMP. dUMP + H2O <=> Deoxyuridine + Orthophosphate (R02102, EC 3.1.3.5). Catalysed by 5'-nucleotidase: BRW62_11795; 5'/3'-nucleotidase: BRW62_08955.
- 2-Deoxy-D-ribose 5-phosphate <=> D-Glyceraldehyde 3-phosphate. 2-Deoxy-D-ribose 5-phosphate <=> D-Glyceraldehyde 3-phosphate + Acetaldehyde (R01066, EC 4.1.2.4). Catalysed by deoxyribose-phosphate aldolase: BRW62_09520.
- 3-Oxoacyl-[acyl-carrier protein] <=> (3R)-3-Hydroxyacyl-[acyl-carrier protein]. (3R)-3-Hydroxyacyl-[acyl-carrier protein] + NADP+ <=> 3-Oxoacyl-[acyl-carrier protein] + NADPH + H+ (R02767, EC 1.1.1.100). Catalysed by 3-oxoacyl-[acyl-carrier protein] reductase: BRW62_08320.
- (3R)-3-Hydroxyacyl-[acyl-carrier protein] <=> trans-2,3-Dehydroacyl-[acyl-carrier protein]. (3R)-3-Hydroxyacyl-[acyl-carrier protein] <=> trans-2,3-Dehydroacyl-[acyl-carrier protein] + H2O (R10208, EC 4.2.1.59). Catalysed by 3-hydroxyacyl-[acyl-carrier-protein] dehydratase: BRW62_06750.
- UDP-N-acetylmuramoyl-L-alanine <=> UDP-N-acetylmuramoyl-L-alanyl-D-glutamate. ATP + UDP-N-acetylmuramoyl-L-alanine + D-Glutamate <=> ADP + Orthophosphate + UDP-N-acetylmuramoyl-L-alanyl-D-glutamate (R02783, EC 6.3.2.9). Catalysed by UDP-N-acetylmuramoylalanine--D-glutamate ligase: BRW62_00710.
- UDP-N-acetylmuramoyl-L-alanyl-gamma-D-glutamyl-L-lysine <=> UDPMurNAc(oyl-L-Ala-D-gamma-Glu-L-Lys-D-Ala-D-Ala). ATP + UDP-N-acetylmuramoyl-L-alanyl-gamma-D-glutamyl-L-lysine + D-Alanyl-D-alanine <=> ADP + Orthophosphate + UDPMurNAc(oyl-L-Ala-D-gamma-Glu-L-Lys-D-Ala-D-Ala) (R04573, EC 6.3.2.10). Catalysed by UDP-N-acetylmuramoyl-tripeptide--D-alanyl-D-alanine ligase: BRW62_12325.
- UDPMurNAc(oyl-L-Ala-D-gamma-Glu-L-Lys-D-Ala-D-Ala) <=> MurAc(oyl-L-Ala-D-gamma-Glu-L-Lys-D-Ala-D-Ala)-diphospho-undecaprenol. UDPMurNAc(oyl-L-Ala-D-gamma-Glu-L-Lys-D-Ala-D-Ala) + di-trans,poly-cis-Undecaprenyl phosphate <=> UMP + MurAc(oyl-L-Ala-D-gamma-Glu-L-Lys-D-Ala-D-Ala)-diphospho-undecaprenol (R05629, EC 2.7.8.13). Catalysed by phospho-N-acetylmuramoyl-pentapeptide-transferase: BRW62_08730.
- MurAc(oyl-L-Ala-D-gamma-Glu-L-Lys-D-Ala-D-Ala)-diphospho-undecaprenol <=> Undecaprenyl-diphospho-N-acetylmuramoyl-(N-acetylglucosamine)-L-alanyl-gamma-D-glutamyl-L-lysyl-D-alanyl-D-alanine. MurAc(oyl-L-Ala-D-gamma-Glu-L-Lys-D-Ala-D-Ala)-diphospho-undecaprenol + UDP-N-acetyl-alpha-D-glucosamine <=> Undecaprenyl-diphospho-N-acetylmuramoyl-(N-acetylglucosamine)-L-alanyl-gamma-D-glutamyl-L-lysyl-D-alanyl-D-alanine + UDP (R05662, EC 2.4.1.227). Catalysed by UDP-N-acetylglucosamine--N-acetylmuramyl-(pentapeptide) pyrophosphoryl-undecaprenol N-acetylglucosamine transferase: BRW62_09655.
- Pantetheine <=> Pantetheine 4'-phosphate. ATP + Pantetheine <=> ADP + Pantetheine 4'-phosphate (R02971, EC 2.7.1.33). Catalysed by type III pantothenate kinase: BRW62_06265.
- UDP-N-acetylmuramoyl-L-alanine <=> UDP-N-acetylmuramate. ATP + UDP-N-acetylmuramate + L-Alanine <=> ADP + Orthophosphate + UDP-N-acetylmuramoyl-L-alanine (R03193, EC 6.3.2.8). Catalysed by UDP-N-acetylmuramate--alanine ligase: BRW62_03695.
- 3'-AMP <=> Adenosine. 3'-AMP + H2O <=> Adenosine + Orthophosphate (R01562, EC 3.1.3.6). Catalysed by 5'/3'-nucleotidase: BRW62_08955.
- 3'-UMP <=> Uridine. 3'-UMP + H2O <=> Uridine + Orthophosphate (R01877, EC 3.1.3.6). Catalysed by 5'/3'-nucleotidase: BRW62_08955.
- Carbamate <=> Carbamoyl phosphate. ATP + Carbamate <=> ADP + Carbamoyl phosphate (R01395, EC 6.3.5.5). Catalysed by carbamoyl-phosphate synthase large subunit: BRW62_08880; carbamoyl-phosphate synthase small subunit: BRW62_01775.
- L-Selenocysteine <=> L-Alanine + Hydrogen selenide. L-Selenocysteine + Reduced acceptor <=> Hydrogen selenide + L-Alanine + Acceptor (R03599, EC 4.4.1.16). Catalysed by cysteine desulfurase / selenocysteine lyase: BRW62_00080.
- Glutaminyl-tRNA <=> L-Glutamyl-tRNA(Gln). Glutaminyl-tRNA + L-Glutamate + Orthophosphate + ADP <=> L-Glutamyl-tRNA(Gln) + L-Glutamine + ATP + H2O (R03905, EC 6.3.5.7). Catalysed by aspartyl-tRNA(Asn)/glutamyl-tRNA(Gln) amidotransferase subunit A: gatA (BRW62_10240); aspartyl-tRNA(Asn)/glutamyl-tRNA(Gln) amidotransferase subunit B: BRW62_07895; aspartyl-tRNA(Asn)/glutamyl-tRNA(Gln) amidotransferase subunit C: BRW62_06830.
- 3'-CMP <=> Cytidine. 3'-CMP + H2O <=> Cytidine + Orthophosphate (R02370, EC 3.1.3.6). Catalysed by 5'/3'-nucleotidase: BRW62_08955.
- Selenohomocysteine <=> L-Selenomethionine. Selenohomocysteine + 5-Methyltetrahydropteroyltri-L-glutamate <=> L-Selenomethionine + Tetrahydropteroyltri-L-glutamate (R09365, EC 2.1.1.13, 2.1.1.14). Catalysed by 5-methyltetrahydrofolate--homocysteine methyltransferase: BRW62_10735; 5-methyltetrahydropteroyltriglutamate--homocysteine methyltransferase: BRW62_05405.
- L-Selenomethionine <=> Selenomethionyl-tRNA(Met). ATP + L-Selenomethionine + tRNA(Met) <=> AMP + Diphosphate + Selenomethionyl-tRNA(Met) (R04773, EC 6.1.1.10). Catalysed by methionyl-tRNA synthetase: BRW62_09715.
- Guanosine 3'-phosphate <=> Guanosine. Guanosine 3'-phosphate + H2O <=> Guanosine + Orthophosphate (R02148, EC 3.1.3.6). Catalysed by 5'/3'-nucleotidase: BRW62_08955.
- trans-3-Chloroallyl aldehyde <=> trans-3-Chloro-2-propene-1-ol. trans-3-Chloro-2-propene-1-ol + NAD+ <=> trans-3-Chloroallyl aldehyde + NADH + H+ (R05233, EC 1.1.1.1). Catalysed by acetaldehyde dehydrogenase / alcohol dehydrogenase: BRW62_11895.
- cis-3-Chloroallyl aldehyde <=> cis-3-Chloro-2-propene-1-ol. cis-3-Chloro-2-propene-1-ol + NAD+ <=> cis-3-Chloroallyl aldehyde + NADH + H+ (R05234, EC 1.1.1.1). Catalysed by acetaldehyde dehydrogenase / alcohol dehydrogenase: BRW62_11895.
- cis-2-Chloro-4-carboxymethylenebut-2-en-1,4-olide <=> 2-Chloromaleylacetate. cis-2-Chloro-4-carboxymethylenebut-2-en-1,4-olide + H2O <=> 2-Chloromaleylacetate (R05511, EC 3.1.1.45). Catalysed by carboxymethylenebutenolidase: BRW62_12475.
- (R)-Lipoate <=> Lipoyl-AMP. ATP + (R)-Lipoate <=> Diphosphate + Lipoyl-AMP (R07770, EC 6.3.1.20). Catalysed by lipoate---protein ligase: BRW62_00490.
- 4-Fluoromuconolactone <=> 2-Maleylacetate. 4-Fluoromuconolactone + H2O <=> 2-Maleylacetate + Hydrofluoric acid (R08121, EC 3.1.1.45). Catalysed by carboxymethylenebutenolidase: BRW62_12475.
- Chlorophyll b <=> Chlorophyllide b. Chlorophyllide b + Phytyl diphosphate <=> Chlorophyll b + Diphosphate (R09067, EC 2.5.1.62). Catalysed by chlorophyll/bacteriochlorophyll a synthase: BRW62_10570.
- Linamarin <=> Acetone cyanohydrin. Linamarin + H2O <=> Acetone cyanohydrin + beta-D-Glucose (R10040, EC 3.2.1.21). Catalysed by beta-glucosidase: BRW62_05645.
- L-Allothreonine <=> L-2-Amino-3-oxobutanoic acid. L-Allothreonine + NADP+ <=> L-2-Amino-3-oxobutanoic acid + NADPH + H+ (R10851, EC 1.1.1.381). Catalysed by 3-hydroxy acid dehydrogenase / malonic semialdehyde reductase: BRW62_03205.
- (S)-2-Aminobutanoate <=> 2-Oxobutanoate. (S)-2-Aminobutanoate + 2-Oxoglutarate <=> 2-Oxobutanoate + L-Glutamate (R10991, EC 2.6.1.42). Catalysed by branched-chain amino acid aminotransferase: BRW62_07830.
- gamma-L-Glutamyl-L-2-aminobutyrate <=> Ophthalmate. ATP + gamma-L-Glutamyl-L-2-aminobutyrate + Glycine <=> ADP + Orthophosphate + Ophthalmate (R10994, EC 6.3.2.3). Catalysed by glutathione synthase: BRW62_09605.
- (R)-Lipoate <=> Enzyme N6-(lipoyl)lysine. ATP + (R)-Lipoate + [Lipoyl-carrier protein]-L-lysine <=> Protein N6-(lipoyl)lysine + AMP + Diphosphate (R11143, EC 6.3.1.20). Catalysed by lipoate---protein ligase: BRW62_00490.
- (R)-Lipoate <=> Lipoylprotein. ATP + (R)-Lipoate + Glycine cleavage system H <=> Lipoylprotein + AMP + Diphosphate (R12433, EC 6.3.1.20). Catalysed by lipoate---protein ligase: BRW62_00490.
- Dihydrolipoate <=> Dihydrolipoyl-AMP. ATP + Dihydrolipoate <=> Dihydrolipoyl-AMP + Diphosphate (R12434). Catalysed by lipoate---protein ligase: BRW62_00490.
- Daidzin <=> Daidzein. Daidzin + H2O <=> Daidzein + beta-D-Glucose (R13051, EC 3.2.1.21). Catalysed by beta-glucosidase: BRW62_05645.
- Acyl-[acyl-carrier protein] + Malonyl-[acyl-carrier protein] <=> 3-Oxoacyl-[acyl-carrier protein] + CO2 + Acyl-carrier protein (R02768, EC 2.3.1.179). Catalysed by 3-oxoacyl-[acyl-carrier-protein] synthase II: BRW62_06030.

Other genes on the map:
- BRW62_09280: allophycocyanin [K02092]
- BRW62_09285: allophycocyanin subunit beta [K02093]
- BRW62_09290: photosystem I reaction center subunit XII [K02094]
- BRW62_03050: allophycocyanin [K02095]
- BRW62_11520: photosystem I reaction center subunit X [K02096]
- BRW62_06425: allophycocyanin subunit beta [K02097]
- BRW62_01390: F0F1 ATP synthase subunit A [K02108]
- BRW62_01375: F0F1 ATP synthase subunit B [K02109]
- BRW62_01380: F0F1 ATP synthase subunit B' [K02109]
- BRW62_01385: ATP synthase F0 subunit C [K02110]
- BRW62_01365: F0F1 ATP synthase subunit alpha [K02111; EC 7.1.2.2, 7.2.2.1]
- BRW62_10380: F0F1 ATP synthase subunit beta [K02112; EC 7.1.2.2, 7.2.2.1]
- BRW62_01370: F0F1 ATP synthase subunit delta [K02113]
- BRW62_10385: F0F1 ATP synthase subunit epsilon [K02114]
- BRW62_08330: F0F1 ATP synthase subunit gamma [K02115]
- BRW62_00890: cytochrome c oxidase subunit I [K02274; EC 7.1.1.9]
- BRW62_00895: cytochrome C oxidase subunit II [K02275; EC 7.1.1.9]
- BRW62_00885: heme-copper oxidase subunit III [K02276; EC 7.1.1.9]
- BRW62_10665: phycocyanin subunit alpha [K02284]
- BRW62_10660: phycocyanin subunit beta [K02285]
- BRW62_10670: photosystem I reaction center subunit XII [K02286]
- BRW62_10675: phycobilisome linker polypeptide [K02287]
- BRW62_10680: phycocyanobilin lyase [K02288; EC 4.4.1.32]
- BRW62_10685: hypothetical protein [K02289; EC 4.4.1.32]
- BRW62_10690: phycobilisome rod-core linker polypeptide CpcG1 [K02290]
- BRW62_10695: phycobilisome rod-core linker polypeptide CpcG2 [K02290]
- BRW62_10700: phycobilisome rod-core linker polypeptide CpcG2 [K02290]
- BRW62_09265: apocytochrome f [K02634]
- BRW62_02410: cytochrome b6 [K02635]
- BRW62_02405: cytochrome b6-f complex subunit IV [K02637]
- BRW62_00755: ferredoxin [K02639]
- BRW62_02340: ferredoxin [K02639]
- BRW62_04570: ferredoxin [K02639]
- BRW62_04790: ferredoxin [K02639]
- BRW62_08650: cytochrome b6-f complex subunit PetG [K02640]
- BRW62_03795: ferredoxin-NADP reductase [K02641; EC 1.18.1.2]
- BRW62_11060: cytochrome B6 [K02643]
- BRW62_09135: Photosystem I reaction center subunit II [K02692]
- BRW62_06070: photosystem I reaction center subunit IV [K02693]
- BRW62_00225: Photosystem I reaction center subunit III [K02694]
- BRW62_04345: photosystem I reaction center subunit VIII [K02696]
- BRW62_00220: photosystem I reaction center subunit IX [K02697]
- BRW62_03720: photosystem I reaction center subunit PsaK [K02698]
- BRW62_04340: photosystem I reaction center protein subunit XI [K02699]
- BRW62_07785: phosphorylase [K02702]
- BRW62_11140: photosystem II chlorophyll-binding protein CP47 [K02704]
- BRW62_11385: photosystem II 44 kDa subunit reaction center protein [K02705]
- BRW62_06600: cytochrome b559 subunit alpha [K02707]
- BRW62_06595: cytochrome b559 subunit beta [K02708]
- psbH (BRW62_04890): photosystem II reaction center protein H [K02709]
- BRW62_08000: Photosystem II reaction center protein I [K02710]
- BRW62_06585: Photosystem II reaction center protein J [K02711]
- psbK (BRW62_00980): photosystem II reaction center protein K [K02712]
- BRW62_06590: photosystem II reaction center protein L [K02713]
- BRW62_11195: photosystem II reaction center protein PsbM [K02714]
- BRW62_11480: Photosystem II manganese-stabilizing polypeptide [K02716]
- BRW62_10270: photosystem II oxygen evolving complex protein PsbP [K02717]
- BRW62_09510: Photosystem II extrinsic protein [K02719]
- BRW62_01855: cytochrome c-550 [K02720]
- BRW62_01860: photosystem II cytochrome PsbV2 [K02720]
- BRW62_10105: Photosystem II reaction center X protein [K02722]
- BRW62_06495: photosystem II protein [K02723]
- BRW62_02755: photosystem II core protein PsbZ [K02724]
- BRW62_10275: cell division protein FtsI [K03587; EC 3.4.16.4]
- BRW62_03595: cytochrome b6-f complex subunit 8 [K03689]
- BRW62_00840: penicillin-binding protein [K05366; EC 2.4.99.28, 3.4.16.4]
- BRW62_04350: penicillin-binding protein 2 [K05515; EC 3.4.16.4]
- BRW62_11030: D-alanyl-D-alanine carboxypeptidase/D-alanyl-D-alanine-endopeptidase [K07259; EC 3.4.16.4, 3.4.21.-]
- BRW62_05145: D-alanyl-D-alanine carboxypeptidase [K07260; EC 3.4.17.14]
- BRW62_09055: hypothetical protein [K07260; EC 3.4.17.14]
- BRW62_05300: photosystem II protein Psb27 [K08902]
- BRW62_01800: photosystem II reaction center protein Psb28 [K08903]
- BRW62_01865: cytochrome C6 [K08906]

Modules complete in this genome:
- Lysine biosynthesis, DAP aminotransferase pathway, aspartate => lysine (M00527)
- Valine/isoleucine biosynthesis, pyruvate => valine / 2-oxobutanoate => isoleucine (M00019)
- Cysteine biosynthesis, serine => cysteine (M00021)
- Ornithine biosynthesis, glutamate => ornithine (M00028)
- Pyrimidine ribonucleotide biosynthesis, UMP => UDP/UTP,CDP/CTP (M00052)
- beta-Oxidation, acyl-CoA synthesis (M00086)
- Glycolysis, core module involving three-carbon compounds (M00002)
- PRPP biosynthesis, ribose-5P => PRPP (M00005)
- Pentose phosphate pathway, oxidative phase, glucose-6P => ribulose-5P (M00006)
- NAD biosynthesis, aspartate => quinolinate => NAD (M00115)
- Pentose phosphate pathway, non-oxidative phase, fructose-6P => ribose-5P (M00007)
- Proline biosynthesis, glutamate => proline (M00015)
- Coenzyme A biosynthesis, pantothenate => CoA (M00120)
- Heme biosynthesis, plants and bacteria, glutamate => heme (M00121)
- Biotin biosynthesis, pimeloyl-ACP/CoA => biotin (M00123)
- Assimilatory sulfate reduction, sulfate => H2S (M00176)
- Cytochrome c oxidase, prokaryotes (M00155)
- UDP-Glc biosynthesis, Glc => UDP-Glc (M00549)
- F-type ATPase, prokaryotes and chloroplasts (M00157)
- Leucine biosynthesis, 2-oxoisovalerate => 2-oxoisocaproate (M00432)
- Fatty acid biosynthesis, elongation (M00083)
- Photosystem II (M00161)
- CAM (Crassulacean acid metabolism), dark (M00168)
- Pyruvate oxidation, pyruvate => acetyl-CoA (M00307)
- Photosystem I (M00163)
- Arginine biosynthesis, ornithine => arginine (M00844)
- dTDP-L-Rha biosynthesis, Glc-1P => dTDP-L-Rha (M00793)
- Glycogen biosynthesis, glucose-1P => glycogen/starch (M00854)
- Lipoic acid biosynthesis, plants and bacteria, octanoyl-ACP => dihydrolipoyl-E2/H (M00881)
- Proline degradation, proline => glutamate (M00970)
- GDP-L-Fuc biosynthesis, GDP-Man => GDP-L-Fuc (M01016)
- PreQ1 biosynthesis, GTP => 7-Aminomethyl-7-deazaguanine (M00988)
- UDP-GlcA/GalA biosynthesis, UDP-Glc => UDP-GlcA => UDP-GalA (M00999)
- Ornithine-ammonia cycle (M00978)
- Zeaxanthin biosynthesis, lycopene => beta-carotene => zeaxanthin (M01045)
- GDP-Man biosynthesis, Fru-6P => GDP-Man (M01000)
